Pentose and glucuronate interconversions in Alcaligenes faecalis subsp. faecalis NCIB 8687
Subsystem of AGORA 1.03 Alcaligenes faecalis subsp. faecalis NCIB 8687, a genome-scale metabolic model of Alcaligenes faecalis subsp. faecalis NCIB 8687. It holds 6 reactions and 7 genes.

reaction | equation | compartment | EC | gene rule | PMID
A5PISO: arabinose-5-phosphate isomerase | D-ribulose 5-phosphate(2-) ⇌ D-Arabinose 5-phosphate | cytosol | 5.3.1.13 | g.24921.CDS.1532 | -
ABTOXy: L-arabinitol:NADP oxidoreductase | L-arabinitol + Nicotinamide adenine dinucleotide phosphate ⇌ L-arabinose + proton + Nicotinamide adenine dinucleotide phosphate - reduced | cytosol | - | g.24921.CDS.3095 | -
DRIBI: D ribose aldose ketose isomerase | D-ribose ⇌ D-ribulose | cytosol | - | g.24921.CDS.202 | -
RB5PE: L-ribulose-5-phosphate 3-epimerase | L-Ribulose 5-phosphate ⇌ L-Xylulose 5-phosphate | cytosol | - | 1156918.4.peg.2864 | -
UDPGDr: UDPglucoseNAD+ oxidoreductase | Water + 2 Nicotinamide adenine dinucleotide + UDPglucose ⇌ 3 proton + 2 Nicotinamide adenine dinucleotide - reduced + UDP-D-glucuronate | cytosol | - | g.24921.CDS.2747 or g.24921.CDS.3157 | -
XYLI1: xylose isomerase | aldehydo-D-xylose ⇌ D-xylulose | cytosol | 5.3.1.5 | g.24921.CDS.3059 | -